Bifidobacterium adolescentis ATCC 15703 (Lishijiagg/GEM_for_AI_training): Alternate Carbon Metabolism
Organism: Bifidobacterium adolescentis ATCC 15703
47 reactions and 42 genes.
The model file names no subsystems; reactions are grouped by the subsystem or pathway that their identifiers have in BiGG, VMH, KEGG or MetaCyc, so a group may be only a fragment of its pathway.

reaction | equation | compartment | EC | gene rule | PMID
ADNUC: Adenosine hydrolase | Adenosine + Water => Adenine + D-ribose | cytosol | 3.2.2.1, 3.2.2.7, 3.2.2.8 | 367928.17.peg.1592 or 367928.17.peg.1244 | -
RBK: Ribokinase | ATP-energy + D-ribose => ADP + Proton + Alpha-D-ribose 5-phosphate | cytosol | 2.7.1.15 | 367928.17.peg.1591 | -
ARAI: L-arabinose isomerase | L-arabinose <=> L-Ribulose | cytosol | 5.3.1.4, 5.3.1.5 | 367928.17.peg.1516 | -
RBK_L1: L-ribulokinase (L-ribulose) | ATP-energy + L-Ribulose => ADP + Proton + L-Ribulose 5-phosphate | cytosol | 2.7.1.16 | 367928.17.peg.1518 | -
RBP4E: L-ribulose-phosphate 4-epimerase | L-Ribulose 5-phosphate <=> D-xylulose 5-phosphate(2-) | cytosol | 5.1.3.4 | 367928.17.peg.1517 | -
FFSD: Beta-fructofuranosidase | Water + Sucrose 6-phosphate => D-Fructose + D-Glucose 6-phosphate | cytosol | 3.2.1.26 | - | -
XYLI2: Xylose isomerase | D-glucose <=> D-Fructose | cytosol | 5.3.1.5 | 367928.17.peg.448 | -
HEX7: Hexokinase (D-Fructose:ATP) | ATP-energy + D-Fructose => ADP + D-Fructose 6-phosphate + Proton | cytosol | 2.7.1.1, 2.7.1.4 | - | -
M1PD: Mannitol-1-phosphate 5-dehydrogenase | D-Mannitol 1-phosphate + Nicotinamide adenine dinucleotide <=> D-Fructose 6-phosphate + Proton + Nicotinamide adenine dinucleotide - reduced | cytosol | 1.1.1.17 | - | -
PGMT: Phosphoglucomutase | D-Glucose 1-phosphate <=> D-Glucose 6-phosphate | cytosol | 5.4.2.2, 5.4.2.5, 5.4.2.8 | 367928.17.peg.393 or 367928.17.peg.710 | -
GALS3: A-galactosidase (melibiose) | Water + Melibiose => D-Galactose + D-glucose | cytosol | 3.2.1.22 | 367928.17.peg.1637 or 367928.17.peg.1692 | -
LACZ: B-galactosidase | Water + Lactose => D-Galactose + D-glucose | cytosol | 3.2.1.108, 3.2.1.23 | 367928.17.peg.1734 or 367928.17.peg.1390 or 367928.17.peg.465 or 367928.17.peg.1506 or 367928.17.peg.1645 or 367928.17.peg.1700 or 367928.17.peg.464 or 367928.17.peg.1507 or 367928.17.peg.1307 or 367928.17.peg.1727 | -
XYLI1: Xylose isomerase | Aldehydo-D-xylose <=> D-xylulose | cytosol | 5.3.1.5 | 367928.17.peg.448 | -
XYLK: Xylulokinase | ATP-energy + D-xylulose => ADP + Proton + D-xylulose 5-phosphate(2-) | cytosol | 2.7.1.17 | 367928.17.peg.461 | -
SUCR: Sucrose hydrolyzing enzyme | Water + Sucrose => D-Fructose + D-glucose | cytosol | 2.4.1.10, 2.4.1.4, 2.4.1.9 | 367928.17.peg.1687 | -
ALCD19: Alcohol dehydrogenase (glycerol) | D-Glyceraldehyde + Proton + Nicotinamide adenine dinucleotide - reduced <=> Glycerol + Nicotinamide adenine dinucleotide | cytosol | 1.1.1.21, 1.1.1.72 | 367928.17.peg.346 | -
GLYK: Glycerol Kinase | ATP-energy + Glycerol => ADP + Glycerol 3-phosphate + Proton | cytosol | 2.7.1.30 | - | -
G3PD2: Glycerol-3-phosphate dehydrogenase (NADP) | Glycerol 3-phosphate + Nicotinamide adenine dinucleotide phosphate => Dihydroxyacetone phosphate + Proton + Nicotinamide adenine dinucleotide phosphate - reduced | cytosol | 1.1.1.94 | 367928.17.peg.204 | -
ALKP: Alkaline Phosphatase | Dihydroxyacetone phosphate + Water => Glycerone + Hydrogenphosphate | cytosol | 3.1.3, 3.1.3.1, 3.1.3.2 | 367928.17.peg.1660 | -
FCLPA: L-fuculose 1-phosphate aldolase | L-Fucose 1-phosphate <=> Dihydroxyacetone phosphate + (S)-lactaldehyde | cytosol | 4.1.2.17 | - | -
LCARS: Lacaldehyde reductase (S-propane-1,2-diol forming) | Proton + (S)-lactaldehyde + Nicotinamide adenine dinucleotide - reduced <=> (S)-propane-1,2-diol + Nicotinamide adenine dinucleotide | cytosol | 1.1.1.77 | 367928.17.peg.430 | -
12PPDt: S-Propane-1,2-diol facilitated transport | (S)-propane-1,2-diol [extracellular] <=> (S)-propane-1,2-diol [cytosol] | several | - | - | -
UDPG4E: UDPglucose 4-Epimerase | UDPglucose <=> UDP-D-galactose(2-) | cytosol | 5.1.3.2 | 367928.17.peg.419 or 367928.17.peg.421 or 367928.17.peg.1613 | -
UGLT: UDPglucose-Hexose-1-Phosphate Uridylyltransferase | D-galactopyranose 1-phosphate + UDPglucose <=> D-Glucose 1-phosphate + UDP-D-galactose(2-) | cytosol | 2.7.7.12 | - | -
AGDC: N-Acetylglucosamine-6-Phosphate Deacetylase | N-acetyl-D-glucosamine 6-phosphate(2-) + Water => Acetate + D-Glucosamine 6-phosphate | cytosol | 3.5.1.25 | 367928.17.peg.1726 | -
G6PDA: Glucosamine-6-Phosphate Deaminase | D-Glucosamine 6-phosphate + Water => D-Fructose 6-phosphate + Ammonium | cytosol | 3.5.99.6 | - | -
FCI: L-fucose isomerase | L-fucose <=> L-Fuculose | cytosol | 5.3.1.3 | - | -
FCLK: L-fuculokinase | ATP-energy + L-Fuculose => ADP + L-Fucose 1-phosphate + Proton | cytosol | 2.7.1.51 | - | -
MICITDr: 2-Methylisocitrate Dehydratase | (Z)-but-2-ene-1,2,3-tricarboxylate + Water <=> (2S,3R)-3-hydroxybutane-1,2,3-tricarboxylate | cytosol | 4.2.1.99 | 367928.17.peg.1137 | -
OBTFL: 2-Oxobutanoate formate lyase | 2-Oxobutanoate + Coenzyme A => Formate + Propionyl-CoA | cytosol | 2.3.1, 2.3.1.54 | 367928.17.peg.1076 | -
PTA2: Phosphate acetyltransferase | Hydrogenphosphate + Propionyl-CoA => Coenzyme A + Propanoyl phosphate | cytosol | 2.3.1.222, 2.3.1.8 | 367928.17.peg.736 | -
PPAKr: Propionate kinase | ADP + Propanoyl phosphate <=> ATP-energy + Propionate | cytosol | 2.7.2.15 | 367928.17.peg.737 | -
GNK: Gluconokinase | ATP-energy + D-gluconate => 6-Phospho-D-gluconate + ADP + Proton | cytosol | 2.7.1.12 | 367928.17.peg.219 | -
AMANK: N-Acetyl-D-Mannosamine Kinase | N-acetyl-D-mannosamine + ATP-energy => N-acetyl-D-mannosamine 6-phosphate(2-) + ADP + Proton | cytosol | 2.7.1.60 | 367928.17.peg.466 | -
DRBK: Deoxyribokinase | ATP-energy + 2-deoxy-D-ribose => 2-deoxy-D-ribose 5-phosphate(2-) + ADP + Proton | cytosol | 2.7.1.15 | 367928.17.peg.1591 | -
PGLYCP: Phosphoglycolate Phosphatase | 2-phosphonatoglycolate(3-) + Water => Glycolate + Hydrogenphosphate | cytosol | 3.1.3.18 | 367928.17.peg.880 | -
TRE6PH: Trehalose-6-phosphate hydrolase | Water + Alpha,alpha-Trehalose 6-phosphate => D-Glucose 6-phosphate + D-glucose | cytosol | 3.2.1.122, 3.2.1.93 | - | -
MLTG1: Maltodextrin Glucosidase (Maltotriose) | Water + Maltotriose => D-glucose + Maltose | cytosol | 3.2.1.20 | 367928.17.peg.1687 | -
AMALT1: Amylomaltase (maltotriose) | Maltose + Maltotriose => D-glucose + Maltotetraose | cytosol | 2.4.1.25 | 367928.17.peg.1672 or 367928.17.peg.332 | -
AMALT2: Amylomaltase (maltotetraose) | Maltose + Maltotetraose => D-glucose + Maltopentaose | cytosol | 2.4.1.25 | 367928.17.peg.1672 or 367928.17.peg.332 | -
AMALT3: Amylomaltase (maltopentaose) | Maltose + Maltopentaose => D-glucose + Maltohexaose | cytosol | 2.4.1.25 | 367928.17.peg.1672 or 367928.17.peg.332 | -
AMALT4: Amylomaltase (maltohexaose) | Maltose + Maltohexaose => D-glucose + Maltoheptaose | cytosol | 2.4.1.25 | 367928.17.peg.1672 or 367928.17.peg.332 | -
MLTG5: Maltodextrin glucosidase (maltoheptaose) | Water + Maltoheptaose => D-glucose + Maltohexaose | cytosol | 3.2.1.20 | 367928.17.peg.1687 | -
MLTG4: Maltodextrin glucosidase (maltohexaose) | Water + Maltohexaose => D-glucose + Maltopentaose | cytosol | 3.2.1.20 | 367928.17.peg.1687 | -
MLTG3: Maltodextrin glucosidase (maltopentaose) | Water + Maltopentaose => D-glucose + Maltotetraose | cytosol | 3.2.1.20, 3.2.1.74 | 367928.17.peg.1687 | -
MLTG2: Maltodextrin glucosidase (maltotetraose) | Water + Maltotetraose => D-glucose + Maltotriose | cytosol | - | 367928.17.peg.1687 | -
MALTATr: Maltose O-acetyltransferase | Acetyl-CoA + Maltose <=> Acetyl-maltose + Coenzyme A | cytosol | 2.3.1.79 | 367928.17.peg.460 or 367928.17.peg.1130 | -